One subsystem of AGORA2 Escherichia coli 2861200, a genome-scale metabolic model of Escherichia coli 2861200, version 2.01: 34 reactions and 42 genes.

1. 3-hydroxycinnamate hydroxylase, EC 1.14.13.-
   3-hydroxycinnamic acid + H+ + NADH + O2 => 2,3-dihydroxicinnamic acid + H2O + NAD+  (cytosol)
   Genes: EC2861200_RS02790
   MetaNetX MNXR156

2. 2,3-dihydroxycinnamate 1,2-dioxygenase, EC 1.13.11.16
   2,3-dihydroxicinnamic acid + O2 => H+ + 2-hydroxy-6-ketononatrienedioate  (cytosol)
   Genes: EC2861200_RS02795
   MetaNetX MNXR1547

3. 2-hydroxy-6-ketononotrienedioate hydrolase, EC 3.7.1.14
   H2O + 2-hydroxy-6-ketononatrienedioate => Fumarate + H+ + 2-Oxopent-4-enoate  (cytosol)
   Genes: EC2861200_RS02800
   MetaNetX MNXR79300

4. 2-oxopent-4-enoate hydratase, EC 4.2.1.80
   H2O + 2-Oxopent-4-enoate => 4-Hydroxy-2-oxopentanoate  (cytosol)
   Genes: WP_000160708.1 or EC2861200_RS02805
   MetaNetX MNXR69594

5. 4-hydroxy-2-oxopentanoate aldolase, EC 4.1.3.39
   4-Hydroxy-2-oxopentanoate => Acetaldehyde + Pyruvate  (cytosol)
   Genes: (EC2861200_RS02815 or WP_001591307.1) or (EC2861200_RS02815 or WP_001591307.1)
   MetaNetX MNXR2997

6. 3-(3-hydroxy-phenyl)propionate hydroxylase, EC 1.14.13.-
   3-(3-hydroxy-phenyl)propionate + H+ + NADH + O2 => 3-(2,3-Dihydroxyphenyl)propanoate + H2O + NAD+  (cytosol)
   Genes: EC2861200_RS02790
   MetaNetX MNXR162

7. 2,3-dihydroxypheylpropionate 1,2-dioxygenase, EC 1.13.11.16
   3-(2,3-Dihydroxyphenyl)propanoate + O2 => H+ + 2-Hydroxy-6-oxonona-2,4-diene-1,9-dioate  (cytosol)
   Genes: EC2861200_RS02795
   MetaNetX MNXR75896

8. 2-hydroxy-6-ketonona-2,4-dienedioic acid hydrolase, EC 3.7.1.-
   H2O + 2-Hydroxy-6-oxonona-2,4-diene-1,9-dioate => H+ + 2-Oxopent-4-enoate + Succinate  (cytosol)
   Genes: EC2861200_RS02800
   MetaNetX MNXR71753

9. Cinnamate dioxygenase, EC 1.14.12.19, 1.14.12.-
   trans-Cinnamate + H+ + NADH + O2 => cis-3-(3-carboxyethenyl)-3,5-cyclohexadiene-1,2-diol + NAD+  (cytosol)
   Genes: EC2861200_RS15225 or EC2861200_RS15230
   MetaNetX MNXR1169

10. 2,3-dihydroxycinnamate dehydrogenase, EC 1.3.1.87
   cis-3-(3-carboxyethenyl)-3,5-cyclohexadiene-1,2-diol + NAD+ => 2,3-dihydroxicinnamic acid + H+ + NADH  (cytosol)
   Genes: EC2861200_RS15240
   MetaNetX MNXR1546

11. 3-deoxy-D-arabino-heptulosonate 7-phosphate synthetase, EC 4.1.2.15
   D-Erythrose 4-phosphate + H2O + Phosphoenolpyruvate => 2-Dehydro-3-deoxy-D-arabino-heptonate 7-phosphate + phosphate  (cytosol)
   Genes: (EC2861200_RS15835 or EC2861200_RS10315 or EC2861200_RS04820) and unknown genes
   MetaNetX MNXR1486

12. 3-dehydroquinate synthase, EC 4.2.3.4
   2-Dehydro-3-deoxy-D-arabino-heptonate 7-phosphate => 3-Dehydroquinate + phosphate  (cytosol)
   Genes: EC2861200_RS20460 or WP_000439850.1
   MetaNetX MNXR1594

13. 3-dehydroquinate dehydratase, irreversible, EC 4.2.1.10
   3-Dehydroquinate => 3-Dehydroshikimate + H2O  (cytosol)
   Genes: EC2861200_RS10250
   MetaNetX MNXR55233

14. shikimate dehydrogenase, EC 1.1.1.25
   3-Dehydroshikimate + H+ + NADPH <=> NADP+ + Shikimate  (cytosol)
   Genes: EC2861200_RS19910 or EC2861200_RS10245 or WP_001411435.1 or WP_001488806.1
   MetaNetX MNXR55917

15. shikimate:NAD+ 3-oxidoreductase
   NAD+ + Shikimate <=> 3-Dehydroshikimate + H+ + NADH  (cytosol)
   Genes: WP_001488806.1

16. shikimate kinase, EC 2.7.1.71
   ATP + Shikimate => ADP + H+ + Shikimate 5-phosphate  (cytosol)
   Genes: 1116023.3.4072_1.peg or 1116023.3.588_3.peg
   MetaNetX MNXR4842

17. 3-phosphoshikimate 1-carboxyvinyltransferase, EC 2.5.1.19
   Phosphoenolpyruvate + Shikimate 5-phosphate <=> 5-O-(1-Carboxyvinyl)-3-phosphoshikimate + phosphate  (cytosol)
   Genes: 1116023.3.1160_6.peg
   MetaNetX MNXR4464

18. chorismate synthase, EC 4.2.3.5
   5-O-(1-Carboxyvinyl)-3-phosphoshikimate => chorismate + phosphate  (cytosol)
   Genes: 1116023.3.2782_9.peg
   MetaNetX MNXR1160

19. chorismate mutase, EC 5.4.99.5
   chorismate => Prephenate  (cytosol)
   Genes: 1116023.3.3130_10_13.peg or 1116023.3.3131_10_23.peg or 1116023.3.665_10.peg
   MetaNetX MNXR1159

20. L-arogenate aminotransferase
   L-Arogenate + 2-Oxoglutarate <=> L-glutamate + Prephenate  (cytosol)
   Genes: WP_001301395.1 or EC2861200_RS18860

21. Phenylalanine Transaminase, EC 2.6.1.1, 2.6.1.42, 2.6.1.5, 2.6.1.57, 2.6.1.58, 2.6.1.9
   2-Oxoglutarate + L-phenylalanine <=> L-glutamate + keto-phenylpyruvate  (cytosol)
   Genes: 1116023.3.1180_21.peg or 1116023.3.238_21.peg or 1116023.3.239_21.peg or 1116023.3.2464_20.peg or 1116023.3.4850_16.peg
   Rhea 25155; KEGG R00694; MetaNetX MNXR102631

22. Phenylpyruvate:Oxygen Oxidoreductase (Hydroxylating, Decarboxylating), EC 1.13.11.27
   O2 + keto-phenylpyruvate => 2-Hydroxyphenylacetate + CO2  (cytosol)
   Genes: EC2861200_RS25125 or EC2861200_RS25125
   Rhea 31110; KEGG R01372; MetaNetX MNXR103126

23. L-arogenate:2-oxoglutarate aminotransferase, EC 2.6.1.57
   L-Arogenate + Oxaloacetate <=> L-aspartate + Prephenate  (cytosol)
   Genes: 1116023.3.1180_21.peg or 1116023.3.238_21.peg or 1116023.3.239_21.peg or 1116023.3.2464_20.peg or 1116023.3.4850_16.peg
   MetaNetX MNXR8691

24. prephenate dehydratase, EC 4.2.1.51
   H+ + Prephenate => CO2 + H2O + keto-phenylpyruvate  (cytosol)
   Genes: 1116023.3.3130_10_13.peg
   MetaNetX MNXR4404

25. L-quinate:NADP+ 3-oxidoreductase
   NADP+ + Quinate <=> 3-Dehydroquinate + H+ + NADPH  (cytosol)
   Genes: WP_001488806.1

26. Quinate:NAD+ 5-oxidoreductase
   NAD+ + Quinate <=> 3-Dehydroquinate + H+ + NADH  (cytosol)
   Genes: WP_001488806.1

27. Melilotate 3-monooxygenase, EC 1.14.13.4
   H+ + Melilotate + NADH + O2 => 3-(2,3-Dihydroxyphenyl)propanoate + H2O + NAD+  (cytosol)
   Genes: EC2861200_RS02790
   MetaNetX MNXR7422

28. L-Phenylalanine Carboxy-Lyase, EC 4.1.1.28, 4.1.1.53
   H+ + L-phenylalanine => CO2 + 2-phenylethanamine  (cytosol)
   Genes: WP_003987564.1 or EC2861200_RS23790
   Rhea 19720; KEGG R00699; MetaNetX MNXR102650

29. Phenylpropanoate Dioxygenase, EC 1.14.12.19
   H+ + NADH + O2 + Phenylpropanoate => cis-3-(3-carboxyethyl)-3,5-cyclohexadiene-1,2-diol + NAD+  (cytosol)
   Genes: EC2861200_RS15225 or EC2861200_RS15230 or (EC2861200_RS15245 and EC2861200_RS15235)
   MetaNetX MNXR4410

30. 2,3-dihydroxyphenylpropionate dehydrogenase, EC 1.3.1.87
   cis-3-(3-carboxyethyl)-3,5-cyclohexadiene-1,2-diol + NAD+ => 3-(2,3-Dihydroxyphenyl)propanoate + H+ + NADH  (cytosol)
   Genes: EC2861200_RS15240
   MetaNetX MNXR1582

31. Phenylacetaldehyde:NAD+ Oxidoreductase Phenylalanine Metabolism Styrene Degradation, EC 1.2.1.5
   H2O + NAD+ + phenylacetaldehyde => 2 H+ + NADH + phenylacetate  (cytosol)
   Genes: WP_001494167.1 or EC2861200_RS06465
   MetaNetX MNXR652

32. Phenylacetate Coenzyme A Ligase, EC 6.2.1.30
   ATP + CoA + phenylacetate => AMP + phenylacetyl-CoA(4-) + Diphosphate  (cytosol)
   Genes: EC2861200_RS06530
   Rhea 20959; KEGG R02539; MetaNetX MNXR102315

33. predicted multicomponent oxygenase/reductase subunit for phenylacetic acid degradation, EC 1.14.13.149
   H2O + O2 + phenylacetyl-CoA(4-) => cis-dihydrodiol derivative of phenylacetyl-CoA  (cytosol)

34. Beta-ketoadipyl-CoA thiolase, EC 2.3.1.16
   CoA + cis-dihydrodiol derivative of phenylacetyl-CoA + H2O => Acetyl-CoA + 3-hydroxyadipyl-CoA  (cytosol)

Subsystem: Phenylalanine metabolism